# Cardiolipin Biosynthesis CL(i-13:0/i-24:0/i-22:0/i-22:0) (SMP0060810, PW061760)

Organism: Homo sapiens
Category: Disease

## Summary
Cardiolipin (CL) is an important component of the inner mitochondrial membrane where it constitutes about 20% of the total lipid composition. It is essential for the optimal function of numerous enzymes that are involved in mitochondrial energy metabolism. (Wikipedia) Cardiolipin biosynthesis occurs mainly in the mitochondria, but there also exists an alternative synthesis route for CDP-diacylglycerol that takes place in the endoplasmic reticulum. This second route may supplement this pathway. All membrane-localized enzymes are coloured dark green in the image. First, dihydroxyacetone phosphate (or glycerone phosphate) from glycolysis is used by the cytosolic enzyme glycerol-3-phosphate dehydrogenase [NAD(+)] to synthesize sn-glycerol 3-phosphate. Second, the mitochondrial outer membrane enzyme glycerol-3-phosphate acyltransferase esterifies an acyl-group to the sn-1 position of sn-glycerol 3-phosphate to form 1-acyl-sn-glycerol 3-phosphate (lysophosphatidic acid or LPA). Third, the enzyme 1-acyl-sn-glycerol-3-phosphate acyltransferase converts LPA into phosphatidic acid (PA or 1,2-diacyl-sn-glycerol 3-phosphate) by esterifying an acyl-group to the sn-2 position of the glycerol backbone. PA is then transferred to the inner mitochondrial membrane to continue cardiolipin synthesis. Fourth, magnesium-dependent phosphatidate cytidylyltransferase catalyzes the conversion of PA into CDP-diacylglycerol. Fifth, CDP-diacylglycerol--glycerol-3-phosphate 3-phosphatidyltransferase synthesizes phosphatidylglycerophosphate (PGP). Sixth, phosphatidylglycerophosphatase and protein-tyrosine phosphatase dephosphorylates PGP to form phosphatidylglycerol (PG). Last, cardiolipin synthase catalyzes the synthesis of cardiolipin by transferring a phosphatidyl group from a second CDP-diacylglycerol to PG. It requires a divalent metal cation cofactor. Newly synthesized cardiolipins undergo remodeling, a process carried out by the enzyme tafazzin. A mutated tafazzin gene disrupts this post-synthetic remodeling and causes Barth syndrome (BTHS), an X-linked human disease (PMID: 16973164). BTHS patients seem to lack acyl specificity and consequently, many potential cardiolipin species can exist (PMID: 16226238).

## Reactions and transport
1. NADH + Dihydroxyacetone phosphate + Hydrogen Ion => NAD + Glycerol 3-phosphate; catalyst: Glycerol-3-phosphate dehydrogenase [NAD(+)], cytoplasmic (GPD1)
2. Isotridecanoyl-CoA + Glycerol 3-phosphate => Coenzyme A + LPA(i-13:0/0:0); catalyst: Glycerol-3-phosphate acyltransferase 1, mitochondrial (GPAM)
3. Isotetracosanoyl-CoA + LPA(i-13:0/0:0) => Coenzyme A + PA(i-13:0/i-24:0); catalyst: 1-acyl-sn-glycerol-3-phosphate acyltransferase epsilon (AGPAT5)
4. Cytidine triphosphate + PA(i-13:0/i-24:0) => CDP-DG(i-13:0/i-24:0) + Pyrophosphate; catalyst: Phosphatidate cytidylyltransferase 2 (CDS2); EC 2.7.7.41
5. CDP-DG(i-13:0/i-24:0) + Glycerol 3-phosphate => Cytidine monophosphate + PGP(i-13:0/i-24:0); catalyst: CDP-diacylglycerol--glycerol-3-phosphate 3-phosphatidyltransferase, mitochondrial (PGS1); EC 2.7.8.5
6. Water + PGP(i-13:0/i-24:0) => PG(i-13:0/i-24:0) + Phosphate; catalyst: Phosphatidylglycerophosphatase and protein-tyrosine phosphatase 1 (PTPMT1)
7. PG(i-13:0/i-24:0) + CDP-DG(i-22:0/i-22:0) => Cytidine monophosphate + CL(i-13:0/i-24:0/i-22:0/i-22:0); catalyst: Cardiolipin synthase (CRLS1)

## Linked pathways
Glycolysis via Dihydroxyacetone phosphate

## Proteins
Phosphatidate cytidylyltransferase 2 (CDS2, O95674); Cardiolipin synthase (CRLS1, Q9UJA2); CDP-diacylglycerol--glycerol-3-phosphate 3-phosphatidyltransferase, mitochondrial (PGS1, Q32NB8); Glycerol-3-phosphate acyltransferase 1, mitochondrial (GPAM, Q9HCL2); Glycerol-3-phosphate dehydrogenase [NAD(+)], cytoplasmic (GPD1, P21695); Phosphatidylglycerophosphatase and protein-tyrosine phosphatase 1 (PTPMT1, Q8WUK0); 1-acyl-sn-glycerol-3-phosphate acyltransferase epsilon (AGPAT5, Q9NUQ2)

## Metabolites
CDP-DG(i-13:0/i-24:0); CDP-DG(i-22:0/i-22:0); CL(i-13:0/i-24:0/i-22:0/i-22:0); Coenzyme A; Cytidine monophosphate; Cytidine triphosphate; Dihydroxyacetone phosphate; Glycerol 3-phosphate; Hydrogen Ion; Isotetracosanoyl-CoA; Isotridecanoyl-CoA; LPA(i-13:0/0:0); NAD; NADH; PA(i-13:0/i-24:0); PG(i-13:0/i-24:0); PGP(i-13:0/i-24:0); Phosphate; Pyrophosphate; Water

## References
PMID 16678169, PMID 21173190, PMID 22409430, PMID 18238778, PMID 16460752, PMID 24549054, PMID 7772607, PMID 14702039, PMID 17974005